Fatty acid biosynthesis - Staphylococcus aureus subsp. aureus MW2 (CA-MRSA)
KEGG pathway sam00061
Organism: Staphylococcus aureus subsp. aureus MW2 (CA-MRSA) (Prokaryotes > Bacteria > Bacilli > Staphylococcus)
Projected from a reference pathway through KEGG orthologs, so not all of it need apply to this organism.
Class: Metabolism > Lipid metabolism

[Fatty acid biosynthesis, elongation (module M00083, complete in this genome)]
(1) Acetyl-[acyl-carrier protein] + Malonyl-[acyl-carrier protein] => Acetoacetyl-[acp]. Acetyl-[acyl-carrier protein] + Malonyl-[acyl-carrier protein] <=> Acetoacetyl-[acp] + CO2 + Acyl-carrier protein (R04355, EC 2.3.1.179). Catalysed by 3-oxoacyl-[acyl-carrier-protein] synthase II: fab (MW0866).
(2) Acetoacetyl-[acp] <=> (3R)-3-Hydroxybutanoyl-[acyl-carrier protein]. (3R)-3-Hydroxybutanoyl-[acyl-carrier protein] + NADP+ <=> Acetoacetyl-[acp] + NADPH + H+ (R04533, EC 1.1.1.100). Catalysed by 3-oxoacyl-[acyl-carrier protein] reductase: fabG (MW1114), ORFID:MW1163 (MW1163).
(3) (3R)-3-Hydroxybutanoyl-[acyl-carrier protein] <=> But-2-enoyl-[acyl-carrier protein]. (3R)-3-Hydroxybutanoyl-[acyl-carrier protein] <=> But-2-enoyl-[acyl-carrier protein] + H2O (R04428, EC 4.2.1.59). Catalysed by 3-hydroxyacyl-[acyl-carrier-protein] dehydratase: MW2023.
(4) But-2-enoyl-[acyl-carrier protein] <=> Butyryl-[acp]. Butyryl-[acp] + NAD+ <=> But-2-enoyl-[acyl-carrier protein] + NADH + H+ (R04429, EC 1.3.1.9). Catalysed by enoyl-[acyl-carrier protein] reductase I: fabI (MW0892). Alternatively: Butyryl-[acp] + NADP+ <=> But-2-enoyl-[acyl-carrier protein] + NADPH + H+ (R04430, EC 1.3.1.10). Catalysed by enoyl-[acyl-carrier protein] reductase I: fabI.
(5) Butyryl-[acp] + Malonyl-[acyl-carrier protein] => 3-Oxohexanoyl-[acp]. Butyryl-[acp] + Malonyl-[acyl-carrier protein] <=> 3-Oxohexanoyl-[acp] + CO2 + Acyl-carrier protein (R04952, EC 2.3.1.179). Catalysed by 3-oxoacyl-[acyl-carrier-protein] synthase II: fab.
(6) 3-Oxohexanoyl-[acp] <=> (3R)-3-Hydroxyhexanoyl-[acyl-carrier protein]. (3R)-3-Hydroxyhexanoyl-[acyl-carrier protein] + NADP+ <=> 3-Oxohexanoyl-[acp] + NADPH + H+ (R04953, EC 1.1.1.100). Catalysed by 3-oxoacyl-[acyl-carrier protein] reductase: fabG, ORFID:MW1163.
(7) (3R)-3-Hydroxyhexanoyl-[acyl-carrier protein] <=> trans-Hex-2-enoyl-[acp]. (3R)-3-Hydroxyhexanoyl-[acyl-carrier protein] <=> trans-Hex-2-enoyl-[acp] + H2O (R04954, EC 4.2.1.59). Catalysed by 3-hydroxyacyl-[acyl-carrier-protein] dehydratase: MW2023.
(8) trans-Hex-2-enoyl-[acp] <=> Hexanoyl-[acp]. Hexanoyl-[acp] + NAD+ <=> trans-Hex-2-enoyl-[acp] + NADH + H+ (R04955, EC 1.3.1.9). Catalysed by enoyl-[acyl-carrier protein] reductase I: fabI. Alternatively: Hexanoyl-[acp] + NADP+ <=> trans-Hex-2-enoyl-[acp] + NADPH + H+ (R04956, EC 1.3.1.10). Catalysed by enoyl-[acyl-carrier protein] reductase I: fabI.
(9) Hexanoyl-[acp] + Malonyl-[acyl-carrier protein] => 3-Oxooctanoyl-[acp]. Hexanoyl-[acp] + Malonyl-[acyl-carrier protein] <=> 3-Oxooctanoyl-[acp] + CO2 + Acyl-carrier protein (R04957, EC 2.3.1.179). Catalysed by 3-oxoacyl-[acyl-carrier-protein] synthase II: fab.
(10) 3-Oxooctanoyl-[acp] <=> (3R)-3-Hydroxyoctanoyl-[acyl-carrier protein]. (3R)-3-Hydroxyoctanoyl-[acyl-carrier protein] + NADP+ <=> 3-Oxooctanoyl-[acp] + NADPH + H+ (R04536, EC 1.1.1.100). Catalysed by 3-oxoacyl-[acyl-carrier protein] reductase: fabG, ORFID:MW1163.
(11) (3R)-3-Hydroxyoctanoyl-[acyl-carrier protein] <=> trans-Oct-2-enoyl-[acp]. (3R)-3-Hydroxyoctanoyl-[acyl-carrier protein] <=> trans-Oct-2-enoyl-[acp] + H2O (R04537, EC 4.2.1.59). Catalysed by 3-hydroxyacyl-[acyl-carrier-protein] dehydratase: MW2023.
(12) trans-Oct-2-enoyl-[acp] <=> Octanoyl-[acp]. Octanoyl-[acp] + NAD+ <=> trans-Oct-2-enoyl-[acp] + NADH + H+ (R04958, EC 1.3.1.9). Catalysed by enoyl-[acyl-carrier protein] reductase I: fabI. Alternatively: Octanoyl-[acp] + NADP+ <=> trans-Oct-2-enoyl-[acp] + NADPH + H+ (R04959, EC 1.3.1.10). Catalysed by enoyl-[acyl-carrier protein] reductase I: fabI.
(13) Octanoyl-[acp] + Malonyl-[acyl-carrier protein] => 3-Oxodecanoyl-[acp]. Octanoyl-[acp] + Malonyl-[acyl-carrier protein] <=> 3-Oxodecanoyl-[acp] + CO2 + Acyl-carrier protein (R04960, EC 2.3.1.179). Catalysed by 3-oxoacyl-[acyl-carrier-protein] synthase II: fab.
(14) 3-Oxodecanoyl-[acp] <=> (3R)-3-Hydroxydecanoyl-[acyl-carrier protein]. (3R)-3-Hydroxydecanoyl-[acyl-carrier protein] + NADP+ <=> 3-Oxodecanoyl-[acp] + NADPH (R04534, EC 1.1.1.100). Catalysed by 3-oxoacyl-[acyl-carrier protein] reductase: fabG, ORFID:MW1163.
(15) (3R)-3-Hydroxydecanoyl-[acyl-carrier protein] <=> trans-Dec-2-enoyl-[acp]. (3R)-3-Hydroxydecanoyl-[acyl-carrier protein] <=> trans-Dec-2-enoyl-[acp] + H2O (R04535, EC 4.2.1.59). Catalysed by 3-hydroxyacyl-[acyl-carrier-protein] dehydratase: MW2023.
(16) trans-Dec-2-enoyl-[acp] <=> Decanoyl-[acp]. Decanoyl-[acp] + NAD+ <=> trans-Dec-2-enoyl-[acp] + NADH + H+ (R04961, EC 1.3.1.9). Catalysed by enoyl-[acyl-carrier protein] reductase I: fabI. Alternatively: Decanoyl-[acp] + NADP+ <=> trans-Dec-2-enoyl-[acp] + NADPH + H+ (R04962, EC 1.3.1.10). Catalysed by enoyl-[acyl-carrier protein] reductase I: fabI.
(17) Decanoyl-[acp] + Malonyl-[acyl-carrier protein] => 3-Oxododecanoyl-[acp]. Decanoyl-[acp] + Malonyl-[acyl-carrier protein] <=> 3-Oxododecanoyl-[acp] + CO2 + Acyl-carrier protein (R04963, EC 2.3.1.179). Catalysed by 3-oxoacyl-[acyl-carrier-protein] synthase II: fab.
(18) 3-Oxododecanoyl-[acp] <=> (3R)-3-Hydroxydodecanoyl-[acyl-carrier protein]. (3R)-3-Hydroxydodecanoyl-[acyl-carrier protein] + NADP+ <=> 3-Oxododecanoyl-[acp] + NADPH + H+ (R04964, EC 1.1.1.100). Catalysed by 3-oxoacyl-[acyl-carrier protein] reductase: fabG, ORFID:MW1163.
(19) (3R)-3-Hydroxydodecanoyl-[acyl-carrier protein] <=> trans-Dodec-2-enoyl-[acp]. (3R)-3-Hydroxydodecanoyl-[acyl-carrier protein] <=> trans-Dodec-2-enoyl-[acp] + H2O (R04965, EC 4.2.1.59). Catalysed by 3-hydroxyacyl-[acyl-carrier-protein] dehydratase: MW2023.
(20) trans-Dodec-2-enoyl-[acp] <=> Dodecanoyl-[acyl-carrier protein]. Dodecanoyl-[acyl-carrier protein] + NAD+ <=> trans-Dodec-2-enoyl-[acp] + NADH + H+ (R04724, EC 1.3.1.9). Catalysed by enoyl-[acyl-carrier protein] reductase I: fabI. Alternatively: Dodecanoyl-[acyl-carrier protein] + NADP+ <=> trans-Dodec-2-enoyl-[acp] + NADPH + H+ (R04725, EC 1.3.1.10). Catalysed by enoyl-[acyl-carrier protein] reductase I: fabI.
(21) Dodecanoyl-[acyl-carrier protein] + Malonyl-[acyl-carrier protein] => 3-Oxotetradecanoyl-[acp]. Dodecanoyl-[acyl-carrier protein] + Malonyl-[acyl-carrier protein] <=> 3-Oxotetradecanoyl-[acp] + CO2 + Acyl-carrier protein (R04726, EC 2.3.1.179). Catalysed by 3-oxoacyl-[acyl-carrier-protein] synthase II: fab.
(22) 3-Oxotetradecanoyl-[acp] <=> (3R)-3-Hydroxytetradecanoyl-[acyl-carrier protein]. (3R)-3-Hydroxytetradecanoyl-[acyl-carrier protein] + NADP+ <=> 3-Oxotetradecanoyl-[acp] + NADPH + H+ (R04566, EC 1.1.1.100). Catalysed by 3-oxoacyl-[acyl-carrier protein] reductase: fabG, ORFID:MW1163.
(23) (3R)-3-Hydroxytetradecanoyl-[acyl-carrier protein] <=> trans-Tetradec-2-enoyl-[acp]. (3R)-3-Hydroxytetradecanoyl-[acyl-carrier protein] <=> trans-Tetradec-2-enoyl-[acp] + H2O (R04568, EC 4.2.1.59). Catalysed by 3-hydroxyacyl-[acyl-carrier-protein] dehydratase: MW2023.
(24) trans-Tetradec-2-enoyl-[acp] <=> Tetradecanoyl-[acp]. Tetradecanoyl-[acp] + NAD+ <=> trans-Tetradec-2-enoyl-[acp] + NADH + H+ (R04966, EC 1.3.1.9). Catalysed by enoyl-[acyl-carrier protein] reductase I: fabI. Alternatively: Tetradecanoyl-[acp] + NADP+ <=> trans-Tetradec-2-enoyl-[acp] + NADPH + H+ (R04967, EC 1.3.1.10). Catalysed by enoyl-[acyl-carrier protein] reductase I: fabI.
(25) Tetradecanoyl-[acp] + Malonyl-[acyl-carrier protein] => 3-Oxohexadecanoyl-[acp]. Tetradecanoyl-[acp] + Malonyl-[acyl-carrier protein] <=> 3-Oxohexadecanoyl-[acp] + CO2 + Acyl-carrier protein (R04968, EC 2.3.1.179). Catalysed by 3-oxoacyl-[acyl-carrier-protein] synthase II: fab.
(26) 3-Oxohexadecanoyl-[acp] <=> (3R)-3-Hydroxypalmitoyl-[acyl-carrier protein]. (3R)-3-Hydroxypalmitoyl-[acyl-carrier protein] + NADP+ <=> 3-Oxohexadecanoyl-[acp] + NADPH + H+ (R04543, EC 1.1.1.100). Catalysed by 3-oxoacyl-[acyl-carrier protein] reductase: fabG, ORFID:MW1163.
(27) (3R)-3-Hydroxypalmitoyl-[acyl-carrier protein] <=> trans-Hexadec-2-enoyl-[acp]. (3R)-3-Hydroxypalmitoyl-[acyl-carrier protein] <=> trans-Hexadec-2-enoyl-[acp] + H2O (R04544, EC 4.2.1.59). Catalysed by 3-hydroxyacyl-[acyl-carrier-protein] dehydratase: MW2023.
(28) trans-Hexadec-2-enoyl-[acp] <=> Hexadecanoyl-[acp]. Hexadecanoyl-[acp] + NAD+ <=> trans-Hexadec-2-enoyl-[acp] + NADH + H+ (R04969, EC 1.3.1.9). Catalysed by enoyl-[acyl-carrier protein] reductase I: fabI. Alternatively: Hexadecanoyl-[acp] + NADP+ <=> trans-Hexadec-2-enoyl-[acp] + NADPH + H+ (R04970, EC 1.3.1.10). Catalysed by enoyl-[acyl-carrier protein] reductase I: fabI.

[Fatty acid biosynthesis, initiation (module M00082, complete in this genome)]
(1) Acetyl-CoA <=> Malonyl-CoA. ATP + Acetyl-CoA + HCO3- <=> ADP + Orthophosphate + Malonyl-CoA (R00742, EC 6.4.1.2). Catalysed by acetyl-CoA carboxylase, biotin carboxylase subunit: accC (MW1479), ORFID:MW1556 (MW1556); acetyl-CoA carboxylase carboxyl transferase subunit alpha: accA (MW1643); acetyl-CoA carboxylase carboxyl transferase subunit beta: MW1644; acetyl-CoA carboxylase biotin carboxyl carrier protein: accB (MW1480), ORFID:MW1557 (MW1557).
(2) Malonyl-CoA => Malonyl-[acyl-carrier protein]. Malonyl-CoA + Acyl-carrier protein <=> CoA + Malonyl-[acyl-carrier protein] (R01626, EC 2.3.1.39). Catalysed by [acyl-carrier-protein] S-malonyltransferase: fabD (MW1113).
(3) From the substrate of step 1: Acetyl-CoA => Acetyl-[acyl-carrier protein]. Reaction R01624. No gene is listed for this step.
(4) Acetyl-[acyl-carrier protein] + Malonyl-[acyl-carrier protein] => Acetoacetyl-[acp]. Reaction R04355 (fab), as in step 1 of module M00083.
* Alternative to steps 3-4: Acetyl-CoA + Malonyl-[acyl-carrier protein] => Acetoacetyl-[acp]. Acetyl-CoA + Malonyl-[acyl-carrier protein] <=> Acetoacetyl-[acp] + CoA + CO2 (R10707, EC 2.3.1.180). Catalysed by 3-oxoacyl-[acyl-carrier-protein] synthase III: FabH (MW0865).

[Further reactions]
* Hexadecanoic acid => Palmitoyl-CoA. ATP + Hexadecanoic acid + CoA <=> AMP + Palmitoyl-CoA + Diphosphate (R01280, EC 6.2.1.3). Catalysed by long-chain-fatty-acid---CoA ligase: ORFID:MW0210 (MW0210).
* Acyl-[acyl-carrier protein] + Malonyl-[acyl-carrier protein] => 3-Oxoacyl-[acyl-carrier protein]. Acyl-[acyl-carrier protein] + Malonyl-[acyl-carrier protein] <=> 3-Oxoacyl-[acyl-carrier protein] + CO2 + Acyl-carrier protein (R02768, EC 2.3.1.179). Catalysed by 3-oxoacyl-[acyl-carrier-protein] synthase II: fab.
* 3-Oxoacyl-[acyl-carrier protein] <=> (3R)-3-Hydroxyacyl-[acyl-carrier protein]. (3R)-3-Hydroxyacyl-[acyl-carrier protein] + NADP+ <=> 3-Oxoacyl-[acyl-carrier protein] + NADPH + H+ (R02767, EC 1.1.1.100). Catalysed by 3-oxoacyl-[acyl-carrier protein] reductase: fabG, ORFID:MW1163.
* (3R)-3-Hydroxyacyl-[acyl-carrier protein] <=> trans-2,3-Dehydroacyl-[acyl-carrier protein]. (3R)-3-Hydroxyacyl-[acyl-carrier protein] <=> trans-2,3-Dehydroacyl-[acyl-carrier protein] + H2O (R10208, EC 4.2.1.59). Catalysed by 3-hydroxyacyl-[acyl-carrier-protein] dehydratase: MW2023.
* trans-2,3-Dehydroacyl-[acyl-carrier protein] <=> Acyl-[acyl-carrier protein]. Acyl-[acyl-carrier protein] + NAD+ <=> trans-2,3-Dehydroacyl-[acyl-carrier protein] + NADH + H+ (R01403, EC 1.3.1.9). Catalysed by enoyl-[acyl-carrier protein] reductase I: fabI.
* trans-2,3-Dehydroacyl-[acyl-carrier protein] <=> Acyl-[acyl-carrier protein]. Acyl-[acyl-carrier protein] + NADP+ <=> trans-2,3-Dehydroacyl-[acyl-carrier protein] + NADPH + H+ (R01404, EC 1.3.1.10). Catalysed by enoyl-[acyl-carrier protein] reductase I: fabI.
* Hexadecanoyl-[acp] + Malonyl-[acyl-carrier protein] => 3-Oxostearoyl-[acp]. Hexadecanoyl-[acp] + Malonyl-[acyl-carrier protein] <=> 3-Oxostearoyl-[acp] + Acyl-carrier protein + CO2 (R07762, EC 2.3.1.179). Catalysed by 3-oxoacyl-[acyl-carrier-protein] synthase II: fab.
* 3-Oxostearoyl-[acp] <=> (3R)-3-Hydroxyoctadecanoyl-[acyl-carrier protein]. 3-Oxostearoyl-[acp] + NADPH + H+ <=> (3R)-3-Hydroxyoctadecanoyl-[acyl-carrier protein] + NADP+ (R07763, EC 1.1.1.100). Catalysed by 3-oxoacyl-[acyl-carrier protein] reductase: fabG, ORFID:MW1163.
* (3R)-3-Hydroxyoctadecanoyl-[acyl-carrier protein] <=> (2E)-Octadecenoyl-[acp]. (3R)-3-Hydroxyoctadecanoyl-[acyl-carrier protein] <=> (2E)-Octadecenoyl-[acp] + H2O (R07764, EC 2.3.1.-, 4.2.1.-). Catalysed by 3-hydroxyacyl-[acyl-carrier-protein] dehydratase: MW2023.
* (2E)-Octadecenoyl-[acp] <=> Octadecanoyl-[acyl-carrier protein]. (2E)-Octadecenoyl-[acp] + NADH + H+ <=> Octadecanoyl-[acyl-carrier protein] + NAD+ (R07765, EC 1.3.1.9). Catalysed by enoyl-[acyl-carrier protein] reductase I: fabI.
* Long-chain fatty acid => Long-chain acyl-CoA. ATP + Long-chain fatty acid + CoA <=> AMP + Diphosphate + Long-chain acyl-CoA (R00390, EC 6.2.1.3). Catalysed by long-chain-fatty-acid---CoA ligase: ORFID:MW0210.

[Other genes on the map]
* hmrB (MW1115): HmrB protein [K02078]

[Compounds on the reference map, across all species]
Acetyl-CoA; Malonyl-CoA; Palmitoyl-CoA; Acyl-[acyl-carrier protein]; Acyl-carrier protein; Hexadecanoic acid; Malonate; Long-chain fatty acid; 3-Oxoacyl-[acyl-carrier protein]; trans-2,3-Dehydroacyl-[acyl-carrier protein]; (9Z)-Octadecenoic acid; Oleoyl-[acyl-carrier protein]; Malonyl-[acyl-carrier protein]; (3R)-3-Hydroxyacyl-[acyl-carrier protein]; Octadecanoic acid; Decanoic acid; Dodecanoic acid; Long-chain acyl-CoA; Acetyl-[acyl-carrier protein]; Octadecanoyl-[acyl-carrier protein]; cis-Dec-3-enoyl-[acp]; But-2-enoyl-[acyl-carrier protein]; (3R)-3-Hydroxybutanoyl-[acyl-carrier protein]; (3R)-3-Hydroxydecanoyl-[acyl-carrier protein]; (3R)-3-Hydroxyoctanoyl-[acyl-carrier protein]; (3R)-3-Hydroxypalmitoyl-[acyl-carrier protein]; (3R)-3-Hydroxytetradecanoyl-[acyl-carrier protein]; Dodecanoyl-[acyl-carrier protein]; Acetoacetyl-[acp]; Butyryl-[acp]; 3-Oxohexanoyl-[acp]; (3R)-3-Hydroxyhexanoyl-[acyl-carrier protein]; trans-Hex-2-enoyl-[acp]; Hexanoyl-[acp]; 3-Oxooctanoyl-[acp]; trans-Oct-2-enoyl-[acp]; Octanoyl-[acp]; 3-Oxodecanoyl-[acp]; trans-Dec-2-enoyl-[acp]; Decanoyl-[acp]; 3-Oxododecanoyl-[acp]; (3R)-3-Hydroxydodecanoyl-[acyl-carrier protein]; trans-Dodec-2-enoyl-[acp]; 3-Oxotetradecanoyl-[acp]; trans-Tetradec-2-enoyl-[acp]; Tetradecanoyl-[acp]; 3-Oxohexadecanoyl-[acp]; trans-Hexadec-2-enoyl-[acp]; Hexadecanoyl-[acp]; Octanoic acid; Tetradecanoic acid; (9Z)-Hexadecenoic acid; 3-Oxostearoyl-[acp]; (3R)-3-Hydroxyoctadecanoyl-[acyl-carrier protein]; (2E)-Octadecenoyl-[acp]; Hexadecenoyl-[acyl-carrier protein]; Long-chain acyl-[acyl-carrier protein]; n-7 Unsaturated acyl-[acyl-carrier protein]

[Modules complete in this genome]
* beta-Oxidation, acyl-CoA synthesis (M00086)
* Fatty acid biosynthesis, initiation (M00082)
* Fatty acid biosynthesis, elongation (M00083)

[Related pathways]
* Citrate cycle (TCA cycle); Fatty acid degradation; Mycolic acid biosynthesis; beta-Alanine metabolism; Glycerolipid metabolism; Glycerophospholipid metabolism; Pyruvate metabolism; Lipoic acid metabolism
